Cardiolipin Biosynthesis CL(i-13:0/i-19:0/i-22:0/a-15:0) (SMP0059468, PW060407)

Organism: Homo sapiens
Category: Disease

Description:
Cardiolipin (CL) is an important component of the inner mitochondrial membrane where it constitutes about 20% of the total lipid composition. It is essential for the optimal function of numerous enzymes that are involved in mitochondrial energy metabolism. (Wikipedia) Cardiolipin biosynthesis occurs mainly in the mitochondria, but there also exists an alternative synthesis route for CDP-diacylglycerol that takes place in the endoplasmic reticulum. This second route may supplement this pathway. All membrane-localized enzymes are coloured dark green in the image. First, dihydroxyacetone phosphate (or glycerone phosphate) from glycolysis is used by the cytosolic enzyme glycerol-3-phosphate dehydrogenase [NAD(+)] to synthesize sn-glycerol 3-phosphate. Second, the mitochondrial outer membrane enzyme glycerol-3-phosphate acyltransferase esterifies an acyl-group to the sn-1 position of sn-glycerol 3-phosphate to form 1-acyl-sn-glycerol 3-phosphate (lysophosphatidic acid or LPA). Third, the enzyme 1-acyl-sn-glycerol-3-phosphate acyltransferase converts LPA into phosphatidic acid (PA or 1,2-diacyl-sn-glycerol 3-phosphate) by esterifying an acyl-group to the sn-2 position of the glycerol backbone. PA is then transferred to the inner mitochondrial membrane to continue cardiolipin synthesis. Fourth, magnesium-dependent phosphatidate cytidylyltransferase catalyzes the conversion of PA into CDP-diacylglycerol. Fifth, CDP-diacylglycerol--glycerol-3-phosphate 3-phosphatidyltransferase synthesizes phosphatidylglycerophosphate (PGP). Sixth, phosphatidylglycerophosphatase and protein-tyrosine phosphatase dephosphorylates PGP to form phosphatidylglycerol (PG). Last, cardiolipin synthase catalyzes the synthesis of cardiolipin by transferring a phosphatidyl group from a second CDP-diacylglycerol to PG. It requires a divalent metal cation cofactor. Newly synthesized cardiolipins undergo remodeling, a process carried out by the enzyme tafazzin. A mutated tafazzin gene disrupts this post-synthetic remodeling and causes Barth syndrome (BTHS), an X-linked human disease (PMID: 16973164). BTHS patients seem to lack acyl specificity and consequently, many potential cardiolipin species can exist (PMID: 16226238).

Reactions and transport:
1. NADH + Dihydroxyacetone phosphate + Hydrogen Ion => NAD + Glycerol 3-phosphate; catalyst: Glycerol-3-phosphate dehydrogenase [NAD(+)], cytoplasmic (GPD1)
2. Isotridecanoyl-CoA + Glycerol 3-phosphate => Coenzyme A + LPA(i-13:0/0:0); catalyst: Glycerol-3-phosphate acyltransferase 1, mitochondrial (GPAM)
3. LPA(i-13:0/0:0) + Isononadecanoyl-CoA => Coenzyme A + PA(i-13:0/i-19:0); catalyst: 1-acyl-sn-glycerol-3-phosphate acyltransferase epsilon (AGPAT5)
4. Cytidine triphosphate + PA(i-13:0/i-19:0) => CDP-DG(i-13:0/i-19:0) + Pyrophosphate; catalyst: Phosphatidate cytidylyltransferase 2 (CDS2); EC 2.7.7.41
5. CDP-DG(i-13:0/i-19:0) + Glycerol 3-phosphate => PGP(i-13:0/i-19:0) + Cytidine monophosphate; catalyst: CDP-diacylglycerol--glycerol-3-phosphate 3-phosphatidyltransferase, mitochondrial (PGS1); EC 2.7.8.5
6. PGP(i-13:0/i-19:0) + Water => PG(i-13:0/i-19:0) + Phosphate; catalyst: Phosphatidylglycerophosphatase and protein-tyrosine phosphatase 1 (PTPMT1)
7. PG(i-13:0/i-19:0) + CDP-DG(i-22:0/a-15:0) => Cytidine monophosphate + CL(i-13:0/i-19:0/i-22:0/a-15:0); catalyst: Cardiolipin synthase (CRLS1)

Linked pathways:
Glycolysis via Dihydroxyacetone phosphate

Proteins:
Phosphatidate cytidylyltransferase 2 (CDS2, O95674); Cardiolipin synthase (CRLS1, Q9UJA2); CDP-diacylglycerol--glycerol-3-phosphate 3-phosphatidyltransferase, mitochondrial (PGS1, Q32NB8); Glycerol-3-phosphate acyltransferase 1, mitochondrial (GPAM, Q9HCL2); Glycerol-3-phosphate dehydrogenase [NAD(+)], cytoplasmic (GPD1, P21695); Phosphatidylglycerophosphatase and protein-tyrosine phosphatase 1 (PTPMT1, Q8WUK0); 1-acyl-sn-glycerol-3-phosphate acyltransferase epsilon (AGPAT5, Q9NUQ2)

Metabolites:
CDP-DG(i-13:0/i-19:0); CDP-DG(i-22:0/a-15:0); CL(i-13:0/i-19:0/i-22:0/a-15:0); Coenzyme A; Cytidine monophosphate; Cytidine triphosphate; Dihydroxyacetone phosphate; Glycerol 3-phosphate; Hydrogen Ion; Isononadecanoyl-CoA; Isotridecanoyl-CoA; LPA(i-13:0/0:0); NAD; NADH; PA(i-13:0/i-19:0); PG(i-13:0/i-19:0); PGP(i-13:0/i-19:0); Phosphate; Pyrophosphate; Water

References:
PMID 16678169, PMID 21173190, PMID 22409430, PMID 18238778, PMID 16460752, PMID 24549054, PMID 7772607, PMID 14702039, PMID 17974005